purine nucleobases degradation II (anaerobic) in an organism or community that the file does not name
Subsystem of filtered-Reactions.tbl (DriesClose/Validation-PaRMMoSaHN), a genome-scale metabolic model of an organism or community that the file does not name. It holds 13 reactions and 11 genes.

1. ATP:acetate phosphotransferase, EC 2.7.2.1
   ATP + Acetate ⇌ ADP + Acetylphosphate  (cytosol)
   Genes: KMAKEL_00475

2. acetyl-CoA:phosphate acetyltransferase, EC 2.3.1.8
   Phosphate + Acetyl-CoA ⇌ CoA + Acetylphosphate  (cytosol)
   Genes: KMAKEL_00480

3. Guanine aminohydrolase, EC 3.5.4.3
   H+ + H2O + Guanine → NH3 + XAN  (cytosol)
   Genes: KMAKEL_05615

4. hypoxanthine:NAD+ oxidoreductase, EC 1.17.1.4, 1.1.1.204
   H2O + NAD + HYXN ⇌ H+ + NADH + XAN  (cytosol)
   Genes: KMAKEL_06070 and (KMAKEL_18490 or KMAKEL_18905 or KMAKEL_18915) and KMAKEL_18920

5. xanthine:NAD+ oxidoreductase, EC 1.17.1.4, 1.1.1.204
   H2O + NAD + XAN ⇌ H+ + NADH + Urate  (cytosol)
   Genes: KMAKEL_06070 and (KMAKEL_18490 or KMAKEL_18905 or KMAKEL_18915) and KMAKEL_18920

6. L-serine ammonia-lyase, EC 4.3.1.17, 4.2.1.13
   L-Serine → Pyruvate + NH3  (cytosol)
   Genes: KMAKEL_00405

7. pyruvate ferredoxin oxidoreductase, EC 1.2.7.1, 1.2.7.2
   CO2 + H+ + Acetyl-CoA + 2 Reducedferredoxin ⇌ Pyruvate + CoA + 2 Oxidizedferredoxin  (cytosol)
   Genes: KMAKEL_18850

8. PDH2, EC 1.2.7.1, 1.2.7.2
   Pyruvate + 2 H+ + CoA + FMN → CO2 + Acetyl-CoA + FMNH2  (cytosol)
   Genes: KMAKEL_18850

9. 2-oxobutanoate:ferredoxin 2-oxidoreductase (CoA-propionylating), EC 1.2.7.1, 1.2.7.2
   CoA + 2-Oxobutyrate + 2 Oxidizedferredoxin → CO2 + H+ + Propionyl-CoA + 2 Reducedferredoxin  (cytosol)
   Genes: KMAKEL_18850

10. L-Serine hydro-lyase (deaminating), EC 4.3.1.17, 4.2.1.13
   L-Serine ⇌ H2O + Dehydroalanine  (cytosol)
   Genes: KMAKEL_00405

11. 2-Aminoacrylate aminohydrolase, EC 4.3.1.17, 4.2.1.13
   H2O + Dehydroalanine → Pyruvate + NH3  (cytosol)
   Genes: KMAKEL_00405

12. 5,10-Methylenetetrahydrofolate:glycine hydroxymethyltransferase, EC 2.1.2.1
   H2O + Glycine + 5-10-Methylenetetrahydrofolate ⇌ L-Serine + Tetrahydrofolate  (cytosol)
   Genes: KMAKEL_02910

13. 5,10-methylenetetrahydromethanopterin:glycine hydroxymethyltransferase, EC 2.1.2.1
   L-Serine + H4MPT → H2O + Glycine + 5,10-Methylenetetrahydromethanopterin  (cytosol)
   Genes: KMAKEL_02910 Closed in the default model.

Genes: KMAKEL_00405, KMAKEL_00480, KMAKEL_00475, KMAKEL_02910, KMAKEL_05615, KMAKEL_06070, KMAKEL_18490, KMAKEL_18905, KMAKEL_18915, KMAKEL_18920, KMAKEL_18850